One subsystem of AGORA2 Yersinia enterocolitica IP 10393, a genome-scale metabolic model of Yersinia enterocolitica IP 10393, version 2.01: 4 reactions and 6 genes.

1. Adenine Phosphoribosyltransferase, EC 2.4.2.7, 2.4.2.8
   Adenine + 5-Phospho-alpha-D-ribose 1-diphosphate => AMP + Diphosphate  (cytosol)
   Genes: D322_RS06540 or WP_005158170.1
   Rhea 16612; KEGG R00190; MetaNetX MNXR95482

2. Guanine Phosphoribosyltransferase, EC 2.4.2.22, 2.4.2.7, 2.4.2.8
   Guanine + 5-Phospho-alpha-D-ribose 1-diphosphate => GMP + Diphosphate  (cytosol)
   Genes: D322_RS02340 or D322_RS06035
   Rhea 25427; KEGG R01229; MetaNetX MNXR100409

3. Hypoxanthine Phosphoribosyltransferase (Hypoxanthine), EC 2.4.2.8
   Hypoxanthine + 5-Phospho-alpha-D-ribose 1-diphosphate => IMP + Diphosphate  (cytosol)
   Genes: D322_RS02340
   Rhea 17976; KEGG R01132; MetaNetX MNXR100752

4. uracil phosphoribosyltransferase, EC 2.4.2.9
   5-Phospho-alpha-D-ribose 1-diphosphate + uracil => Diphosphate + UMP  (cytosol)
   Genes: (D322_RS17510 or WP_005162121.1) and unknown gene
   KEGG R00966; MetaNetX MNXR105142

Genes: D322_RS06540, WP_005158170.1, D322_RS02340, D322_RS06035, D322_RS17510, WP_005162121.1

Subsystem: Nucleotide salvage pathway